bin2.mdl (vicru93/Community-scale-metabolic-modelling-in-AD): Transport, extracellular
Organism: an organism or community that the file does not name
14 reactions and 16 genes.
The model file names no subsystems; reactions are grouped by the subsystem or pathway that their identifiers have in BiGG, VMH, KEGG or MetaCyc, so a group may be only a fragment of its pathway.

1. Transport of succinate, extracellular, EC 2.A.56.-.-
   Succinate [extracellular space] + H+ [extracellular space] <-> Succinate [cytosol] + H+ [cytosol]
   Genes: bin2.fa_assembly.RAST.CDS.216 and bin2.fa_assembly.RAST.CDS.1881_mRNA and bin2.fa_assembly.RAST.CDS.1826_mRNA and bin2.fa_assembly.RAST.CDS.216_mRNA and bin2.fa_assembly.RAST.CDS.1826 and bin2.fa_assembly.RAST.CDS.1881

2. Na+/Proline-L symporter
   L-Proline [extracellular space] + Na+ [extracellular space] <-> L-Proline [cytosol] + Na+ [cytosol]
   Genes: bin2.fa_assembly.RAST.CDS.468

3. potassium irreversible transport via proton symporter, EC 2.A.37.-.-
   H+ [extracellular space] + K+ [extracellular space] <-> H+ [cytosol] + K+ [cytosol]
   Genes: (bin2.fa_assembly.RAST.CDS.787 and bin2.fa_assembly.RAST.CDS.787_mRNA) or (bin2.fa_assembly.RAST.CDS.786_mRNA and bin2.fa_assembly.RAST.CDS.786)

4. Proton sodium antiport
   H+ [cytosol] + Na+ [extracellular space] <-> H+ [extracellular space] + Na+ [cytosol]
   Genes: bin2.fa_assembly.RAST.CDS.1925 and bin2.fa_assembly.RAST.CDS.1925_mRNA

5. Uracil permease, EC 2.A.40.-.-
   H+ [extracellular space] + Uracil [extracellular space] <-> H+ [cytosol] + Uracil [cytosol]
   Genes: bin2.fa_assembly.RAST.CDS.1567 or bin2.fa_assembly.RAST.CDS.1567

6. L-lysine transport out via proton antiport reversible
   L-Lysine [cytosol] + H+ [extracellular space] -> L-Lysine [extracellular space] + H+ [cytosol]
   Genes: bin2.fa_assembly.RAST.CDS.100_mRNA and bin2.fa_assembly.RAST.CDS.100

7. acetate reversible transport via proton symport, EC 2.A.1.13.-
   Acetate [extracellular space] + H+ [extracellular space] <-> Acetate [cytosol] + H+ [cytosol]

8. Methanol diffusion
   Methanol [extracellular space] <-> Methanol [cytosol]

9. acetaldehyde transport via diffusion (extracellular to periplasm)
   Acetaldehyde [cytosol] <-> Acetaldehyde [extracellular space]

10. nitric oxide transport via diffusion (extracellular to periplasm)
   NO [cytosol] <-> NO [extracellular space]

11. h2s transport (periplasm)
   H2S [cytosol] <-> H2S [extracellular space]

12. sulfite transport via diffusion (extracellular to periplasm)
   Sulfite [cytosol] <-> Sulfite [extracellular space]

13. calcium transport in/out via proton antiporter, EC 2.A.19.-.-
   Ca2+ [extracellular space] + H+ [cytosol] -> Ca2+ [cytosol] + H+ [extracellular space]

14. NADP transporter
   NADP [extracellular space] -> NADP [cytosol]

Genes: bin2.fa_assembly.RAST.CDS.216, bin2.fa_assembly.RAST.CDS.1881_mRNA, bin2.fa_assembly.RAST.CDS.1826_mRNA, bin2.fa_assembly.RAST.CDS.216_mRNA, bin2.fa_assembly.RAST.CDS.1826, bin2.fa_assembly.RAST.CDS.1881, bin2.fa_assembly.RAST.CDS.468, bin2.fa_assembly.RAST.CDS.787, bin2.fa_assembly.RAST.CDS.787_mRNA, bin2.fa_assembly.RAST.CDS.786_mRNA, bin2.fa_assembly.RAST.CDS.786, bin2.fa_assembly.RAST.CDS.1925, bin2.fa_assembly.RAST.CDS.1925_mRNA, bin2.fa_assembly.RAST.CDS.1567, bin2.fa_assembly.RAST.CDS.100_mRNA, bin2.fa_assembly.RAST.CDS.100